alpha-Linolenic acid metabolism in Bacteroides eggerthii (metagenomic species pangenome msp_0036)
Subsystem of Gut microbiome atlas model msp_0036, a genome-scale metabolic model of Bacteroides eggerthii (metagenomic species pangenome msp_0036). It holds 3 reactions.
The model file names no subsystems; reactions are grouped by the subsystem or pathway that their identifiers have in BiGG, VMH, KEGG or MetaCyc, so a group may be only a fragment of its pathway.

1. rxn07679, EC 4.2.1.17, 4.2.1.74
   H2O + trans-2-Enoyl-OPC8-CoA → 3-Hydroxy-OPC8-CoA  (cytosol)

2. rxn07683, EC 4.2.1.17, 4.2.1.74
   H2O + trans-2-Enoyl-OPC6-CoA → 3-Hydroxy-OPC6-CoA  (cytosol)

3. rxn07687, EC 4.2.1.17, 4.2.1.74
   H2O + trans-2-Enoyl-OPC4-CoA → 3-Hydroxy-OPC4-CoA  (cytosol)